Lysine biosynthesis - Paenibacillus sp. FSL R7-0331
KEGG pathway paee00300
Organism: Paenibacillus sp. FSL R7-0331 (Prokaryotes > Bacteria > Bacilli > Paenibacillus)
Projected from a reference pathway through KEGG orthologs, so not all of it need apply to this organism.
Class: Metabolism > Amino acid metabolism

Lysine biosynthesis, DAP aminotransferase pathway, aspartate => lysine (module M00527, complete in this genome):
Step 1: L-Aspartate => 4-Phospho-L-aspartate. ATP + L-Aspartate <=> ADP + 4-Phospho-L-aspartate (R00480, EC 2.7.2.4). Catalysed by aspartate kinase: R70331_18220, R70331_21440.
Step 2: 4-Phospho-L-aspartate => L-Aspartate 4-semialdehyde. L-Aspartate 4-semialdehyde + Orthophosphate + NADP+ <=> 4-Phospho-L-aspartate + NADPH + H+ (R02291, EC 1.2.1.11). Catalysed by aspartate-semialdehyde dehydrogenase: R70331_13460.
Step 3: L-Aspartate 4-semialdehyde => (2S,4S)-4-Hydroxy-2,3,4,5-tetrahydrodipicolinate. L-Aspartate 4-semialdehyde + Pyruvate <=> (2S,4S)-4-Hydroxy-2,3,4,5-tetrahydrodipicolinate + H2O (R10147, EC 4.3.3.7). Catalysed by 4-hydroxy-tetrahydrodipicolinate synthase: R70331_13955, R70331_18075, R70331_18215, R70331_22780.
Step 4: (2S,4S)-4-Hydroxy-2,3,4,5-tetrahydrodipicolinate => 2,3,4,5-Tetrahydrodipicolinate. 2,3,4,5-Tetrahydrodipicolinate + NAD+ + H2O <=> (2S,4S)-4-Hydroxy-2,3,4,5-tetrahydrodipicolinate + NADH + H+ (R04198, EC 1.17.1.8). Catalysed by 4-hydroxy-tetrahydrodipicolinate reductase: R70331_07880, R70331_20260. Alternatively: 2,3,4,5-Tetrahydrodipicolinate + NADP+ + H2O <=> (2S,4S)-4-Hydroxy-2,3,4,5-tetrahydrodipicolinate + NADPH + H+ (R04199, EC 1.17.1.8). Catalysed by 4-hydroxy-tetrahydrodipicolinate reductase: R70331_07880, R70331_20260.
Step 5: 2,3,4,5-Tetrahydrodipicolinate <=> LL-2,6-Diaminoheptanedioate. LL-2,6-Diaminoheptanedioate + 2-Oxoglutarate <=> 2,3,4,5-Tetrahydrodipicolinate + L-Glutamate + H2O (R07613, EC 2.6.1.83). Catalysed by LL-diaminopimelate aminotransferase: R70331_16800, R70331_23330.
Step 6: LL-2,6-Diaminoheptanedioate <=> meso-2,6-Diaminoheptanedioate (R02735, EC 5.1.1.7). Catalysed by diaminopimelate epimerase: R70331_13040.
Step 7: meso-2,6-Diaminoheptanedioate => L-Lysine. meso-2,6-Diaminoheptanedioate <=> L-Lysine + CO2 (R00451, EC 4.1.1.20). Catalysed by diaminopimelate decarboxylase: R70331_20765.

Lysine biosynthesis, succinyl-DAP pathway, aspartate => lysine (module M00016, partly present):
Step 1: L-Aspartate => 4-Phospho-L-aspartate. Reaction R00480 (R70331_18220, R70331_21440), as in step 1 of module M00527.
Step 2: 4-Phospho-L-aspartate => L-Aspartate 4-semialdehyde. Reaction R02291 (R70331_13460), as in step 2 of module M00527.
Step 3: L-Aspartate 4-semialdehyde => (2S,4S)-4-Hydroxy-2,3,4,5-tetrahydrodipicolinate. Reaction R10147 (R70331_13955, R70331_18075, R70331_18215, R70331_22780), as in step 3 of module M00527.
Step 4: (2S,4S)-4-Hydroxy-2,3,4,5-tetrahydrodipicolinate => 2,3,4,5-Tetrahydrodipicolinate. Reaction R04198 (R70331_07880, R70331_20260), as in step 4 of module M00527. Alternatively: Reaction R04199 (R70331_07880, R70331_20260), as in step 4 of module M00527.
Step 5: 2,3,4,5-Tetrahydrodipicolinate => N-Succinyl-2-L-amino-6-oxoheptanedioate. Reaction R04365. No gene is listed for this step.
Step 6: N-Succinyl-2-L-amino-6-oxoheptanedioate <=> N-Succinyl-LL-2,6-diaminoheptanedioate. N-Succinyl-LL-2,6-diaminoheptanedioate + 2-Oxoglutarate <=> N-Succinyl-2-L-amino-6-oxoheptanedioate + L-Glutamate (R04475, EC 2.6.1.17). Catalysed by acetylornithine/N-succinyldiaminopimelate aminotransferase: R70331_29065.
Step 7: N-Succinyl-LL-2,6-diaminoheptanedioate => LL-2,6-Diaminoheptanedioate. N-Succinyl-LL-2,6-diaminoheptanedioate + H2O <=> Succinate + LL-2,6-Diaminoheptanedioate (R02734, EC 3.5.1.18). Catalysed by succinyl-diaminopimelate desuccinylase: R70331_10925, R70331_21035.
Step 8: LL-2,6-Diaminoheptanedioate <=> meso-2,6-Diaminoheptanedioate. Reaction R02735 (R70331_13040), as in step 6 of module M00527.
Step 9: meso-2,6-Diaminoheptanedioate => L-Lysine. Reaction R00451 (R70331_20765), as in step 7 of module M00527.

Further reactions:
* 2-Oxoadipate <=> L-2-Aminoadipate. L-2-Aminoadipate + 2-Oxoglutarate <=> 2-Oxoadipate + L-Glutamate (R01939, EC 2.6.1.39). Catalysed by 2-aminoadipate transaminase: R70331_09470, R70331_23635.
* L-2-Amino-6-oxoheptanedioate <=> meso-2,6-Diaminoheptanedioate. meso-2,6-Diaminoheptanedioate + NADP+ + H2O <=> L-2-Amino-6-oxoheptanedioate + Ammonia + NADPH + H+ (R02755, EC 1.4.1.16). Catalysed by diaminopimelate dehydrogenase: R70331_13775.
* meso-2,6-Diaminoheptanedioate => UDP-N-acetylmuramoyl-L-alanyl-gamma-D-glutamyl-meso-2,6-diaminopimelate. ATP + UDP-N-acetylmuramoyl-L-alanyl-D-glutamate + meso-2,6-Diaminoheptanedioate <=> ADP + Orthophosphate + UDP-N-acetylmuramoyl-L-alanyl-gamma-D-glutamyl-meso-2,6-diaminopimelate (R02788, EC 6.3.2.13). Catalysed by UDP-N-acetylmuramoyl-L-alanyl-D-glutamate--2,6-diaminopimelate ligase: R70331_23460.
* UDP-N-acetylmuramoyl-L-alanyl-gamma-D-glutamyl-meso-2,6-diaminopimelate => UDP-N-acetylmuramoyl-L-alanyl-D-glutamyl-6-carboxy-L-lysyl-D-alanyl-D-alanine. ATP + UDP-N-acetylmuramoyl-L-alanyl-gamma-D-glutamyl-meso-2,6-diaminopimelate + D-Alanyl-D-alanine <=> ADP + Orthophosphate + UDP-N-acetylmuramoyl-L-alanyl-D-glutamyl-6-carboxy-L-lysyl-D-alanyl-D-alanine (R04617, EC 6.3.2.10). Catalysed by UDP-N-acetylmuramoyl-tripeptide--D-alanyl-D-alanine ligase: R70331_23455.
* L-Homoserine <=> L-Aspartate 4-semialdehyde. L-Homoserine + NAD+ <=> L-Aspartate 4-semialdehyde + NADH + H+ (R01773, EC 1.1.1.3). Catalysed by homoserine dehydrogenase: R70331_24570.
* L-Homoserine <=> L-Aspartate 4-semialdehyde. L-Homoserine + NADP+ <=> L-Aspartate 4-semialdehyde + NADPH + H+ (R01775, EC 1.1.1.3). Catalysed by homoserine dehydrogenase: R70331_24570.

Modules complete in this genome:
* Lysine biosynthesis, DAP dehydrogenase pathway, aspartate => lysine (M00526)
* Lysine biosynthesis, DAP aminotransferase pathway, aspartate => lysine (M00527)
